# Biosynthesis of cofactors - Dactylosporangium fulvum (part 1 of 2)
KEGG pathway dfu01240
Organism: Dactylosporangium fulvum (Prokaryotes > Bacteria > Actinomycetota > Dactylosporangium)
Genes are placed on KEGG's reference pathway by orthology. The organism may not use every step.
Class: Pathway map

Heme biosynthesis, plants and bacteria, glutamate => heme (module M00121, complete in this genome)
Step 1: L-Glutamate => L-Glutamyl-tRNA(Glu). tRNA(Glu) + L-Glutamate + ATP <=> L-Glutamyl-tRNA(Glu) + Diphosphate + AMP (R05578, EC 6.1.1.17). Catalysed by glutamyl-tRNA synthetase: gltX (Dfulv_40000).
Step 2: L-Glutamyl-tRNA(Glu) => (S)-4-Amino-5-oxopentanoate. L-Glutamyl-tRNA(Glu) + NADPH + H+ <=> (S)-4-Amino-5-oxopentanoate + tRNA(Glu) + NADP+ (R04109, EC 1.2.1.70). Catalysed by glutamyl-tRNA reductase: Dfulv_04260.
Step 3: (S)-4-Amino-5-oxopentanoate => 5-Aminolevulinate. 5-Aminolevulinate <=> (S)-4-Amino-5-oxopentanoate (R02272, EC 5.4.3.8). Catalysed by glutamate-1-semialdehyde 2,1-aminomutase: hemL (Dfulv_00720), Dfulv_06975, Dfulv_14095, Dfulv_27840, Dfulv_32030, Dfulv_38840.
Step 4: 5-Aminolevulinate => Porphobilinogen. 2 5-Aminolevulinate <=> Porphobilinogen + 2 H2O (R00036, EC 4.2.1.24). Catalysed by porphobilinogen synthase: hemB (Dfulv_04275).
Step 5: Porphobilinogen => Hydroxymethylbilane. 4 Porphobilinogen + H2O <=> Hydroxymethylbilane + 4 Ammonia (R00084, EC 2.5.1.61). Catalysed by hydroxymethylbilane synthase: hemC (Dfulv_04265).
Step 6: Hydroxymethylbilane => Uroporphyrinogen III. Hydroxymethylbilane <=> Uroporphyrinogen III + H2O (R03165, EC 4.2.1.75). Catalysed by uroporphyrinogen-III synthase: Dfulv_32875, Dfulv_44210; uroporphyrinogen III methyltransferase / synthase: Dfulv_04270.
Step 7: Uroporphyrinogen III => Coproporphyrinogen III. Uroporphyrinogen III <=> Coproporphyrinogen III + 4 CO2 (R03197, EC 4.1.1.37). Catalysed by uroporphyrinogen decarboxylase: hemE (Dfulv_08810).
Step 8: Coproporphyrinogen III => Protoporphyrinogen IX. Coproporphyrinogen III + 2 S-Adenosyl-L-methionine <=> Protoporphyrinogen IX + 2 CO2 + 2 L-Methionine + 2 5'-Deoxyadenosine (R06895, EC 1.3.98.3). Catalysed by oxygen-independent coproporphyrinogen III oxidase: Dfulv_37340.
Step 9: Protoporphyrinogen IX => Protoporphyrin. Protoporphyrinogen IX + 3 Oxygen <=> Protoporphyrin + 3 Hydrogen peroxide (R03222, EC 1.3.3.4). Catalysed by protoporphyrinogen/coproporphyrinogen III oxidase: hemG (Dfulv_08825).
Step 10: Protoporphyrin => Heme. Protoporphyrin + Fe2+ <=> Heme + 2 H+ (R00310, EC 4.98.1.1). Catalysed by protoporphyrin/coproporphyrin ferrochelatase: Dfulv_09950.

Heme biosynthesis, bacteria, glutamyl-tRNA => coproporphyrin III => heme (module M00926, complete in this genome)
Step 1: L-Glutamyl-tRNA(Glu) => (S)-4-Amino-5-oxopentanoate. Reaction R04109 (Dfulv_04260), as in step 2 of module M00121.
Step 2: (S)-4-Amino-5-oxopentanoate => 5-Aminolevulinate. Reaction R02272 (hemL, Dfulv_06975, Dfulv_14095, Dfulv_27840, Dfulv_32030, Dfulv_38840), as in step 3 of module M00121.
Step 3: 5-Aminolevulinate => Porphobilinogen. Reaction R00036 (hemB), as in step 4 of module M00121.
Step 4: Porphobilinogen => Hydroxymethylbilane. Reaction R00084 (hemC), as in step 5 of module M00121.
Step 5: Hydroxymethylbilane => Uroporphyrinogen III. Reaction R03165 (Dfulv_32875, Dfulv_44210, Dfulv_04270), as in step 6 of module M00121.
Step 6: Uroporphyrinogen III => Coproporphyrinogen III. Reaction R03197 (hemE), as in step 7 of module M00121.
Step 7: Coproporphyrinogen III => Coproporphyrin III. Coproporphyrinogen III + 3 Oxygen <=> Coproporphyrin III + 3 Hydrogen peroxide (R04178, EC 1.3.3.15). Catalysed by protoporphyrinogen/coproporphyrinogen III oxidase: hemG.
Step 8: Coproporphyrin III => Fe-coproporphyrin III. Fe-coproporphyrin III + 2 H+ <=> Coproporphyrin III + Fe2+ (R11329, EC 4.99.1.9). Catalysed by protoporphyrin/coproporphyrin ferrochelatase: Dfulv_09950.
Step 9: Fe-coproporphyrin III => Heme. Fe-coproporphyrin III + 2 Hydrogen peroxide <=> Heme + 2 CO2 + 4 H2O (R11522, EC 1.3.98.5). Catalysed by hydrogen peroxide-dependent heme synthase: Dfulv_08830.

Siroheme biosynthesis, glutamyl-tRNA => siroheme (module M00846, complete in this genome)
Step 1: L-Glutamyl-tRNA(Glu) => (S)-4-Amino-5-oxopentanoate. Reaction R04109 (Dfulv_04260), as in step 2 of module M00121.
Step 2: (S)-4-Amino-5-oxopentanoate => 5-Aminolevulinate. Reaction R02272 (hemL, Dfulv_06975, Dfulv_14095, Dfulv_27840, Dfulv_32030, Dfulv_38840), as in step 3 of module M00121.
Step 3: 5-Aminolevulinate => Porphobilinogen. Reaction R00036 (hemB), as in step 4 of module M00121.
Step 4: Porphobilinogen => Hydroxymethylbilane. Reaction R00084 (hemC), as in step 5 of module M00121.
Step 5: Hydroxymethylbilane => Uroporphyrinogen III. Reaction R03165 (Dfulv_32875, Dfulv_44210, Dfulv_04270), as in step 6 of module M00121.
Step 6: Uroporphyrinogen III => Precorrin 2. 2 S-Adenosyl-L-methionine + Uroporphyrinogen III <=> 2 S-Adenosyl-L-homocysteine + Precorrin 2 (R03194, EC 2.1.1.107). Catalysed by uroporphyrin-III C-methyltransferase / precorrin-2 dehydrogenase / sirohydrochlorin ferrochelatase: cobA (Dfulv_41130); uroporphyrinogen III methyltransferase / synthase: Dfulv_04270.
Step 7: Precorrin 2 => Sirohydrochlorin. Precorrin 2 + NAD+ <=> Sirohydrochlorin + NADH + H+ (R03947, EC 1.3.1.76). Catalysed by uroporphyrin-III C-methyltransferase / precorrin-2 dehydrogenase / sirohydrochlorin ferrochelatase: cobA.
Step 8: Sirohydrochlorin => Siroheme. Siroheme + 2 H+ <=> Fe2+ + Sirohydrochlorin (R02864, EC 4.99.1.4). Catalysed by uroporphyrin-III C-methyltransferase / precorrin-2 dehydrogenase / sirohydrochlorin ferrochelatase: cobA.

Pyrimidine ribonucleotide biosynthesis, UMP => UDP/UTP,CDP/CTP (module M00052, complete in this genome)
Step 1: UMP <=> UDP. ATP + UMP <=> ADP + UDP (R00158, EC 2.7.4.22). Catalysed by uridylate kinase: pyrH (Dfulv_07875).
Step 2: UDP <=> UTP. ATP + UDP <=> ADP + UTP (R00156, EC 2.7.4.6). Catalysed by nucleoside-diphosphate kinase: ndk (Dfulv_42205).
Step 3: UTP => CTP. ATP + UTP + Ammonia <=> ADP + Orthophosphate + CTP (R00571, EC 6.3.4.2). Catalysed by CTP synthase: Dfulv_36415. Alternatively: ATP + UTP + L-Glutamine + H2O <=> ADP + Orthophosphate + CTP + L-Glutamate (R00573, EC 6.3.4.2). Catalysed by CTP synthase: Dfulv_36415.
Step 4: CTP <=> CDP. ATP + CDP <=> ADP + CTP (R00570, EC 2.7.4.6). Catalysed by nucleoside-diphosphate kinase: ndk.

NAD biosynthesis, aspartate => quinolinate => NAD (module M00115, complete in this genome)
Step 1: L-Aspartate => Iminoaspartate. L-Aspartate + Oxygen <=> Iminoaspartate + Hydrogen peroxide (R00481, EC 1.4.3.16). Catalysed by L-aspartate oxidase: Dfulv_01300, Dfulv_14635.
Step 2: Iminoaspartate => Quinolinate. Quinolinate + 2 H2O + Orthophosphate <=> Iminoaspartate + Glycerone phosphate (R04292, EC 2.5.1.72). Catalysed by quinolinate synthase: nadA (Dfulv_14630), nadA (Dfulv_39625).
Step 3: Quinolinate => Nicotinate D-ribonucleotide. Nicotinate D-ribonucleotide + Diphosphate + CO2 <=> Quinolinate + 5-Phospho-alpha-D-ribose 1-diphosphate (R03348, EC 2.4.2.19). Catalysed by nicotinate-nucleotide pyrophosphorylase (carboxylating): nadC (Dfulv_01305), nadC (Dfulv_14640).
Step 4: Nicotinate D-ribonucleotide => Deamino-NAD+. ATP + Nicotinate D-ribonucleotide <=> Diphosphate + Deamino-NAD+ (R03005, EC 2.7.7.18). Catalysed by nicotinate-nucleotide adenylyltransferase: nadD (Dfulv_42090).
Step 5: Deamino-NAD+ => NAD+. ATP + Deamino-NAD+ + L-Glutamine + H2O <=> AMP + Diphosphate + NAD+ + L-Glutamate (R00257, EC 6.3.5.1). Catalysed by NAD+ synthase (glutamine-hydrolysing): Dfulv_39755.

Pantothenate biosynthesis, valine/L-aspartate => pantothenate (module M00119, complete in this genome)
Step 1: L-Valine <=> 3-Methyl-2-oxobutanoic acid. L-Valine + 2-Oxoglutarate <=> 3-Methyl-2-oxobutanoic acid + L-Glutamate (R01214, EC 2.6.1.42). Catalysed by branched-chain amino acid aminotransferase: Dfulv_07345, Dfulv_45495.
Step 2: 3-Methyl-2-oxobutanoic acid => 2-Dehydropantoate. 5,10-Methylenetetrahydrofolate + 3-Methyl-2-oxobutanoic acid + H2O <=> Tetrahydrofolate + 2-Dehydropantoate (R01226, EC 2.1.2.11). Catalysed by 3-methyl-2-oxobutanoate hydroxymethyltransferase: panB (Dfulv_39760).
Step 3: 2-Dehydropantoate => (R)-Pantoate. (R)-Pantoate + NADP+ <=> 2-Dehydropantoate + NADPH + H+ (R02472, EC 1.1.1.169). Catalysed by 2-dehydropantoate 2-reductase: Dfulv_17670, Dfulv_27530.
Step 4: New starting compound: L-Aspartate => beta-Alanine. L-Aspartate <=> beta-Alanine + CO2 (R00489, EC 4.1.1.11). Catalysed by aspartate 1-decarboxylase: Dfulv_01275.
Step 5: (R)-Pantoate + beta-Alanine => Pantothenate. ATP + (R)-Pantoate + beta-Alanine <=> AMP + Diphosphate + Pantothenate (R02473, EC 6.3.2.1). Catalysed by pantoate--beta-alanine ligase: panC (Dfulv_01270).

Biotin biosynthesis, pimeloyl-ACP/CoA => biotin (module M00123, complete in this genome)
Step 1: Pimeloyl-[acyl-carrier protein] => 8-Amino-7-oxononanoate. Pimeloyl-[acyl-carrier protein] + L-Alanine <=> 8-Amino-7-oxononanoate + Acyl-carrier protein + CO2 (R10124, EC 2.3.1.47). Catalysed by 8-amino-7-oxononanoate synthase: Dfulv_38625.
Step 2: New starting compound: Pimeloyl-CoA => 8-Amino-7-oxononanoate. Pimeloyl-CoA + L-Alanine <=> 8-Amino-7-oxononanoate + CoA + CO2 (R03210, EC 2.3.1.47). Catalysed by 8-amino-7-oxononanoate synthase: Dfulv_38625.
Step 3: 8-Amino-7-oxononanoate => 7,8-Diaminononanoate. S-Adenosyl-L-methionine + 8-Amino-7-oxononanoate <=> S-Adenosyl-4-methylthio-2-oxobutanoate + 7,8-Diaminononanoate (R03231, EC 2.6.1.62). Catalysed by adenosylmethionine---8-amino-7-oxononanoate aminotransferase: Dfulv_46960.
Step 4: 7,8-Diaminononanoate => Dethiobiotin. ATP + 7,8-Diaminononanoate + CO2 <=> ADP + Orthophosphate + Dethiobiotin (R03182, EC 6.3.3.3). Catalysed by dethiobiotin synthetase: bioD (Dfulv_38620).
Step 5: Dethiobiotin => Biotin. Dethiobiotin + Sulfur donor + 2 S-Adenosyl-L-methionine + 2 e- + 2 H+ <=> Biotin + 2 L-Methionine + 2 5'-Deoxyadenosine (R01078, EC 2.8.1.6). Catalysed by biotin synthase: bioB (Dfulv_38630).

Adenine ribonucleotide biosynthesis, IMP => ADP,ATP (module M00049, complete in this genome)
Step 1: IMP => N6-(1,2-Dicarboxyethyl)-AMP. GTP + IMP + L-Aspartate <=> GDP + Orthophosphate + N6-(1,2-Dicarboxyethyl)-AMP (R01135, EC 6.3.4.4). Catalysed by adenylosuccinate synthase: Dfulv_11900, Dfulv_47890.
Step 2: N6-(1,2-Dicarboxyethyl)-AMP => AMP. N6-(1,2-Dicarboxyethyl)-AMP <=> Fumarate + AMP (R01083, EC 4.3.2.2). Catalysed by adenylosuccinate lyase: purB (Dfulv_46755).
Step 3: AMP => ADP. ATP + AMP <=> 2 ADP (R00127, EC 2.7.4.3). Catalysed by adenylate kinase: Dfulv_24715, Dfulv_44285.
Step 4: ADP => ATP. ATP + NDP <=> ADP + Nucleoside triphosphate (R00331, EC 2.7.4.6). Catalysed by nucleoside-diphosphate kinase: ndk.

Lipoic acid biosynthesis, plants and bacteria, octanoyl-ACP => dihydrolipoyl-E2/H (module M00881, complete in this genome)
Step 1: Octanoyl-[acp] => [Lipoyl-carrier protein E2]-N6-octanoyl-L-lysine. Octanoyl-[acp] + Lipoyl-carrier protein E2 <=> [Lipoyl-carrier protein E2]-N6-octanoyl-L-lysine + Acyl-carrier protein (R12427, EC 2.3.1.181). Catalysed by lipoyl(octanoyl) transferase: lipB (Dfulv_30980), lipB (Dfulv_39705).
Step 2: [Lipoyl-carrier protein E2]-N6-octanoyl-L-lysine => Enzyme N6-(dihydrolipoyl)lysine. [Lipoyl-carrier protein E2]-N6-octanoyl-L-lysine + [Fe-S] cluster scaffold protein carrying a [4Fe-4S]2+ cluster + 2 S-Adenosyl-L-methionine + 2 Reduced [2Fe-2S] ferredoxin + 8 H+ <=> Enzyme N6-(dihydrolipoyl)lysine + [Fe-S] cluster scaffold protein + 2 Hydrogen sulfide + 4 Fe2+ + 2 L-Methionine + 2 5'-Deoxyadenosine + 2 Oxidized [2Fe-2S] ferredoxin (R12423, EC 2.8.1.8). Catalysed by lipoyl synthase: lipA (Dfulv_20195), lipA (Dfulv_39715).
Step 3: From the substrate of step 1: Octanoyl-[acp] => [Glycine cleavage system H]-N6-octanoyl-L-lysine. Octanoyl-[acp] + Glycine cleavage system H <=> [Glycine cleavage system H]-N6-octanoyl-L-lysine + Acyl-carrier protein (R12428, EC 2.3.1.181). Catalysed by lipoyl(octanoyl) transferase: lipB.
Step 4: [Glycine cleavage system H]-N6-octanoyl-L-lysine => Dihydrolipoylprotein. [Glycine cleavage system H]-N6-octanoyl-L-lysine + [Fe-S] cluster scaffold protein carrying a [4Fe-4S]2+ cluster + 2 S-Adenosyl-L-methionine + 2 Reduced [2Fe-2S] ferredoxin + 8 H+ <=> Dihydrolipoylprotein + [Fe-S] cluster scaffold protein + 2 Hydrogen sulfide + 4 Fe2+ + 2 L-Methionine + 2 5'-Deoxyadenosine + 2 Oxidized [2Fe-2S] ferredoxin (R12424, EC 2.8.1.8). Catalysed by lipoyl synthase: lipA.

Cobalamin biosynthesis, aerobic, uroporphyrinogen III => precorrin 2 => cobyrinate a,c-diamide (module M00925, partly present)
Step 1: Uroporphyrinogen III => Precorrin 2. Reaction R03194 (cobA, Dfulv_04270), as in step 6 of module M00846.
Step 2: Precorrin 2 => Precorrin 3A. S-Adenosyl-L-methionine + Precorrin 2 <=> S-Adenosyl-L-homocysteine + Precorrin 3A + H+ (R03948, EC 2.1.1.130). Catalysed by precorrin-2 C20-methyltransferase / precorrin-3B C17-methyltransferase: Dfulv_12230.
Step 3: Precorrin 3A => Precorrin 3B. Precorrin 3A + Oxygen + NADH + H+ <=> Precorrin 3B + NAD+ + H2O (R05217, EC 1.14.13.83). Catalysed by precorrin-3B synthase: Dfulv_12240.
Step 4: Precorrin 3B => Precorrin 4. S-Adenosyl-L-methionine + Precorrin 3B <=> S-Adenosyl-L-homocysteine + Precorrin 4 (R05180, EC 2.1.1.131). Catalysed by precorrin-2 C20-methyltransferase / precorrin-3B C17-methyltransferase: Dfulv_12230.
Step 5: Precorrin 4 => Precorrin 5. S-Adenosyl-L-methionine + Precorrin 4 <=> S-Adenosyl-L-homocysteine + Precorrin 5 (R05181, EC 2.1.1.133). Catalysed by precorrin-4/cobalt-precorrin-4 C11-methyltransferase: cobM (Dfulv_12175).
Step 6: Precorrin 5 => Precorrin 6X. Precorrin 6X + Acetate + S-Adenosyl-L-homocysteine <=> Precorrin 5 + S-Adenosyl-L-methionine + H2O (R05219, EC 2.1.1.152). Catalysed by precorrin-6A synthase: cobF (Dfulv_40855).
Step 7: Precorrin 6X => Precorrin 6Y. Precorrin 6Y + NADP+ <=> Precorrin 6X + NADPH + H+ (R05150, EC 1.3.1.54). Catalysed by precorrin-6A/cobalt-precorrin-6A reductase: Dfulv_12220.
Step 8: Precorrin 6Y => Precorrin 8X. 2 S-Adenosyl-L-methionine + Precorrin 6Y <=> 2 S-Adenosyl-L-homocysteine + Precorrin 8X + CO2 (R05149, EC 2.1.1.132). Catalysed by precorrin-6B C5,15-methyltransferase / cobalt-precorrin-6B C5,C15-methyltransferase: cbiE (Dfulv_12170).
Step 9: Precorrin 8X <=> Hydrogenobyrinate (R05177, EC 5.4.99.61). Catalysed by precorrin-8X/cobalt-precorrin-8 methylmutase: Dfulv_12235.
Step 10: Hydrogenobyrinate => Hydrogenobyrinate a,c diamide. Hydrogenobyrinate + 2 L-Glutamine + 2 ATP + 2 H2O <=> Hydrogenobyrinate a,c diamide + 2 Orthophosphate + 2 L-Glutamate + 2 ADP (R05224, EC 6.3.5.9). Catalysed by cobyrinic acid a,c-diamide synthase: Dfulv_12160.
Step 11: Hydrogenobyrinate a,c diamide => Cob(II)yrinate a,c diamide. Hydrogenobyrinate a,c diamide + Cobalt ion + ATP + H2O <=> Cob(II)yrinate a,c diamide + Orthophosphate + ADP + H+ (R05227, EC 6.6.1.2). Catalysed by cobaltochelatase CobN: cobN (Dfulv_12245).

Riboflavin biosynthesis, plants and bacteria, GTP => riboflavin/FMN/FAD (module M00125, partly present)
Step 1: GTP => 2,5-Diamino-6-(5-phospho-D-ribosylamino)pyrimidin-4(3H)-one. GTP + 4 H2O <=> Formate + 2,5-Diamino-6-(5-phospho-D-ribosylamino)pyrimidin-4(3H)-one + 2 Orthophosphate (R00425, EC 3.5.4.25). Catalysed by 3,4-dihydroxy 2-butanone 4-phosphate synthase / GTP cyclohydrolase II: Dfulv_34490, Dfulv_36835.
Step 2: 2,5-Diamino-6-(5-phospho-D-ribosylamino)pyrimidin-4(3H)-one => 5-Amino-6-(5'-phosphoribosylamino)uracil. 2,5-Diamino-6-(5-phospho-D-ribosylamino)pyrimidin-4(3H)-one + H2O <=> 5-Amino-6-(5'-phosphoribosylamino)uracil + Ammonia (R03459, EC 3.5.4.26). Catalysed by diaminohydroxyphosphoribosylaminopyrimidine deaminase / 5-amino-6-(5-phosphoribosylamino)uracil reductase: ribD (Dfulv_36845).
Step 3: 5-Amino-6-(5'-phosphoribosylamino)uracil => 5-Amino-6-(5'-phospho-D-ribitylamino)uracil. 5-Amino-6-(5'-phospho-D-ribitylamino)uracil + NADP+ <=> 5-Amino-6-(5'-phosphoribosylamino)uracil + NADPH + H+ (R03458, EC 1.1.1.193). Catalysed by diaminohydroxyphosphoribosylaminopyrimidine deaminase / 5-amino-6-(5-phosphoribosylamino)uracil reductase: ribD.
Step 4: 5-Amino-6-(5'-phospho-D-ribitylamino)uracil => 5-Amino-6-(1-D-ribitylamino)uracil. Reaction R07280. No gene is listed for this step.
Step 5: New starting compound: D-Ribulose 5-phosphate => L-3,4-Dihydroxybutan-2-one 4-phosphate. D-Ribulose 5-phosphate <=> L-3,4-Dihydroxybutan-2-one 4-phosphate + Formate (R07281, EC 4.1.99.12). Catalysed by 3,4-dihydroxy 2-butanone 4-phosphate synthase / GTP cyclohydrolase II: Dfulv_34490, Dfulv_36835.
Step 6: 5-Amino-6-(1-D-ribitylamino)uracil + L-3,4-Dihydroxybutan-2-one 4-phosphate => 6,7-Dimethyl-8-(D-ribityl)lumazine. 5-Amino-6-(1-D-ribitylamino)uracil + L-3,4-Dihydroxybutan-2-one 4-phosphate <=> 6,7-Dimethyl-8-(D-ribityl)lumazine + 2 H2O + Orthophosphate (R04457, EC 2.5.1.78). Catalysed by 6,7-dimethyl-8-ribityllumazine synthase: ribH (Dfulv_36830).
Step 7: 6,7-Dimethyl-8-(D-ribityl)lumazine => Riboflavin. 2 6,7-Dimethyl-8-(D-ribityl)lumazine <=> Riboflavin + 5-Amino-6-(1-D-ribitylamino)uracil (R00066, EC 2.5.1.9). Catalysed by riboflavin synthase: Dfulv_36840.
Step 8: Riboflavin => FMN. ATP + Riboflavin <=> ADP + FMN (R00549, EC 2.7.1.26). Catalysed by riboflavin kinase / FMN adenylyltransferase: Dfulv_08110.
Step 9: FMN => FAD. ATP + FMN <=> Diphosphate + FAD (R00161, EC 2.7.7.2). Catalysed by riboflavin kinase / FMN adenylyltransferase: Dfulv_08110.

NAD biosynthesis, tryptophan => quinolinate => NAD (module M00912, partly present)
Step 1: L-Tryptophan => L-Formylkynurenine. L-Tryptophan + Oxygen <=> L-Formylkynurenine (R00678, EC 1.13.11.11). Catalysed by tryptophan 2,3-dioxygenase: Dfulv_27750.
Step 2: L-Formylkynurenine => L-Kynurenine. Reaction R01959. No gene is listed for this step.
Step 3: L-Kynurenine => 3-Hydroxy-L-kynurenine. L-Kynurenine + Oxygen + NADPH + H+ <=> 3-Hydroxy-L-kynurenine + NADP+ + H2O (R01960, EC 1.14.13.9). Catalysed by kynurenine 3-monooxygenase: Dfulv_27740.
Step 4: 3-Hydroxy-L-kynurenine => 3-Hydroxyanthranilate. 3-Hydroxy-L-kynurenine + H2O <=> 3-Hydroxyanthranilate + L-Alanine (R02668, EC 3.7.1.3). Catalysed by kynureninase: kynU (Dfulv_27745).
Step 5: 3-Hydroxyanthranilate => 2-Amino-3-carboxymuconate semialdehyde. 3-Hydroxyanthranilate + Oxygen <=> 2-Amino-3-carboxymuconate semialdehyde (R02665, EC 1.13.11.6). Catalysed by 3-hydroxyanthranilate 3,4-dioxygenase: Dfulv_27705.
Step 6: 2-Amino-3-carboxymuconate semialdehyde => Quinolinate. Quinolinate + H2O <=> 2-Amino-3-carboxymuconate semialdehyde (R04293). Non-enzymatic.
Step 7: Quinolinate => Nicotinate D-ribonucleotide. Reaction R03348 (nadC), as in step 3 of module M00115.
Step 8: Nicotinate D-ribonucleotide => Deamino-NAD+. Reaction R03005 (nadD), as in step 4 of module M00115.
Step 9: Deamino-NAD+ => NAD+. Reaction R00257 (Dfulv_39755), as in step 5 of module M00115.

De novo pyrimidine biosynthesis, glutamine (+ PRPP) => UMP (module M00051, partly present)
Step 1: L-Glutamine => Carbamoyl phosphate. 2 ATP + L-Glutamine + HCO3- + H2O <=> 2 ADP + Orthophosphate + L-Glutamate + Carbamoyl phosphate (R00575, EC 6.3.5.5). Catalysed by carbamoyl-phosphate synthase large subunit: carB (Dfulv_36930); carbamoyl-phosphate synthase small subunit: carA (Dfulv_36935).
Step 2: Carbamoyl phosphate => N-Carbamoyl-L-aspartate. Carbamoyl phosphate + L-Aspartate <=> Orthophosphate + N-Carbamoyl-L-aspartate (R01397, EC 2.1.3.2). Catalysed by aspartate carbamoyltransferase catalytic subunit: Dfulv_36945.
Step 3: N-Carbamoyl-L-aspartate => (S)-Dihydroorotate. (S)-Dihydroorotate + H2O <=> N-Carbamoyl-L-aspartate (R01993, EC 3.5.2.3). Catalysed by dihydroorotase: Dfulv_20510, Dfulv_22875.
Step 4: (S)-Dihydroorotate => Orotate. (S)-Dihydroorotate + Quinone <=> Orotate + Hydroquinone (R01868, EC 1.3.5.2). Catalysed by dihydroorotate dehydrogenase: Dfulv_36925.
Step 5: Orotate + 5-Phospho-alpha-D-ribose 1-diphosphate => Orotidine 5'-phosphate. Orotidine 5'-phosphate + Diphosphate <=> Orotate + 5-Phospho-alpha-D-ribose 1-diphosphate (R01870, EC 2.4.2.10). Catalysed by orotate phosphoribosyltransferase: Dfulv_25020, pyrE (Dfulv_47990).
Step 6: Orotidine 5'-phosphate => UMP. Orotidine 5'-phosphate <=> UMP + CO2 (R00965, EC 4.1.1.23). Catalysed by orotidine-5'-phosphate decarboxylase: pyrF (Dfulv_36920).

Cobalamin biosynthesis, cobyrinate a,c-diamide => cobalamin (module M00122, partly present)
Step 1: Cob(II)yrinate a,c diamide => Adenosyl cobyrinate a,c diamide. 2 ATP + 2 Cob(II)yrinate a,c diamide + [Reduced NADPH---hemoprotein reductase] <=> 2 Triphosphate + 2 Adenosyl cobyrinate a,c diamide + [Oxidized NADPH---hemoprotein reductase] (R12184, EC 2.5.1.17). Catalysed by cob(I)alamin adenosyltransferase: Dfulv_06820; cob(I)alamin adenosyltransferase: cobO (Dfulv_12155).
Step 2: Adenosyl cobyrinate a,c diamide => Adenosyl cobyrinate hexaamide. Adenosyl cobyrinate a,c diamide + 4 L-Glutamine + 4 ATP + 4 H2O <=> Adenosyl cobyrinate hexaamide + 4 L-Glutamate + 4 Orthophosphate + 4 ADP (R05225, EC 6.3.5.10). Catalysed by adenosylcobyric acid synthase: Dfulv_06285.
Step 3: Adenosyl cobyrinate hexaamide => Adenosyl cobinamide. ATP + Adenosyl cobyrinate hexaamide + (R)-1-Aminopropan-2-ol <=> ADP + Orthophosphate + Adenosyl cobinamide (R07302, EC 6.3.1.10). Catalysed by adenosylcobinamide-phosphate synthase: Dfulv_06280.
Step 4: Adenosyl cobinamide => Adenosyl cobinamide phosphate. Reaction R05221 or R06558. No gene is listed for this step.
  Alternative to steps 3-4: Adenosyl cobyrinate hexaamide => Adenosyl cobinamide phosphate. Adenosyl cobyrinate hexaamide + D-1-Aminopropan-2-ol O-phosphate + ATP <=> Adenosyl cobinamide phosphate + ADP + Orthophosphate (R06529, EC 6.3.1.10). Catalysed by adenosylcobinamide-phosphate synthase: Dfulv_06280.
Step 5: Adenosyl cobinamide phosphate => Adenosine-GDP-cobinamide. Reaction R05222. No gene is listed for this step.
Step 6: New starting compound: Dimethylbenzimidazole => N1-(5-Phospho-alpha-D-ribosyl)-5,6-dimethylbenzimidazole. Reaction R04148. No gene is listed for this step.
Step 7: N1-(5-Phospho-alpha-D-ribosyl)-5,6-dimethylbenzimidazole => alpha-Ribazole. N1-(5-Phospho-alpha-D-ribosyl)-5,6-dimethylbenzimidazole + H2O <=> alpha-Ribazole + Orthophosphate (R04594, EC 3.1.3.73). Catalysed by ribonuclease H / adenosylcobalamin/alpha-ribazole phosphatase: Dfulv_39825.
